VITAMIN D METABOLISM in Homo sapiens
Subsystem of Generic genome-scale metabolic model of Homo sapiens (vttresearch/Comp2GPR), a genome-scale metabolic model of Homo sapiens. It holds 12 reactions and 4 genes.
The model file names no subsystems; reactions are grouped by the subsystem or pathway that their identifiers have in BiGG, VMH, KEGG or MetaCyc, so a group may be only a fragment of its pathway.

reaction | equation | compartment | EC | gene rule | PMID
provitamin D3 to vitamin D3 conversion | provitamin D3 => vitamin D3 | cytosol | - | - | -
cytochrome P450 (23S,25,26-trihydroxyvitamin D3) | 23S,25,26-trihydroxyvitamin D3 + O2 => 25-hydroxyvitamin D3-26,23-lactol + H2O2 | cytosol | 1.14.13.- | COQ6 or CYP2E1 or CYP4V2 | 11012668
cytochrome P450 (25-hydroxyvitamin D3-26,23-lactol) | 25-hydroxyvitamin D3-26,23-lactol + O2 => 25-hydroxyvitamin D3-26,23-lactone + H2O2 | cytosol | 1.14.13.- | COQ6 or CYP2E1 or CYP4V2 | 11012668
cytochrome P450 (calcidiol) | calcidiol + H+ + NADPH + O2 => (24R)-24,25-dihydroxycalciol + H2O + NADP+ | cytosol | 1.14.15.16 | CYP24A1 | 12466393, 12485911
cytochrome P450 (calcidiol) | calcidiol + H+ + NADPH + O2 => (24R)-24,25-dihydroxycalciol + H2O + NADP+ | mitochondria | 1.14.15.16 | CYP24A1 | 12466393, 12485911
cytochrome P450 ((24R)-24,25-dihydroxycalciol) | (24R)-24,25-dihydroxycalciol + H+ + NADH + O2 => 23S,25,26-trihydroxyvitamin D3 + H2O + NAD+ | mitochondria | 3.4.24.16 | CYP24A1 | 11012668
cytochrome P450 (23S,25,26-trihydroxyvitamin D3) | 23S,25,26-trihydroxyvitamin D3 + O2 => 25-hydroxyvitamin D3-26,23-lactol + H2O2 | mitochondria | 1.14.13.- | COQ6 or CYP2E1 or CYP4V2 | 11012668
cytochrome P450 (25-hydroxyvitamin D3-26,23-lactol) | 25-hydroxyvitamin D3-26,23-lactol + O2 => 25-hydroxyvitamin D3-26,23-lactone + H2O2 | mitochondria | 1.14.13.- | COQ6 or CYP2E1 or CYP4V2 | 11012668
cytochrome P450 (24-oxo-1alpha,25-dihydroxyvitamin D3) | 24-oxo-1alpha,25-dihydroxyvitamin D3 + H+ + NADPH + O2 => 24-oxo-1alpha,23,25-trihydroxyvitamin D3 + H2O + NADP+ | cytosol | 1.14.13.- | COQ6 or CYP2E1 or CYP4V2 | 11012668
cytochrome P450 (24-oxo-1alpha,25-dihydroxyvitamin D3) | 24-oxo-1alpha,25-dihydroxyvitamin D3 + H+ + NADPH + O2 => 24-oxo-1alpha,23,25-trihydroxyvitamin D3 + H2O + NADP+ | mitochondria | 1.14.13.- | COQ6 or CYP2E1 or CYP4V2 | 11012668
acetyl-CoA C-acyltransferase (24,25,26,27-Tetranor-23-Oxo-Hydroxyvitamin D3) | NADPH + O2 + 24,25,26,27-Tetranor-23-Oxo-Hydroxyvitamin D3 => calcitroic acid + H2O + NADP+ | cytosol | 2.3.1.16 | - | 11012668
cytochrome P450 (24,25,26,27-Tetranor-23-Oxo-Hydroxyvitamin D3) | NADPH + O2 + 24,25,26,27-Tetranor-23-Oxo-Hydroxyvitamin D3 => calcitroic acid + H2O + NADP+ | mitochondria | 1.14.15.16 | CYP24A1 | 11012668

Genes: COQ6, CYP2E1, CYP4V2, CYP24A1